Path2Models BMID000000140667: Cysteine and methionine metabolism
Organism: Desulfotomaculum acetoxidans (strain ATCC 49208 / DSM 771 / VKM B-1644)
29 reactions and 42 genes.
The model assigns no subsystems; reactions are grouped by the KEGG pathway of their KEGG reaction, so a group may be only a fragment of its pathway. Arrows are two-way because the pipeline did not curate directions.

1. ATP:L-aspartate 4-phosphotransferase (MNXR861_i), EC 2.7.2.4
   ATP + L-aspartate(1-) <-> 4-phosphonato-L-aspartic acid(2-) + ADP  (intracellular)
   Genes: Dtox_2117 or Dtox_3165 or MetaCyc_GHUF_2180_MONOMER or MetaCyc_GHUF_3240_MONOMER
   KEGG R00480

2. L-Aspartate-4-semialdehyde:NADP+ oxidoreductase (phosphorylating) (MNXR832_i), EC 1.2.1.11
   H(+) + 4-phosphonato-L-aspartic acid(2-) + NADPH <-> L-aspartate 4-semialdehyde + NADP(+) + phosphate  (intracellular)
   Genes: Dtox_3166 or MetaCyc_GHUF_3241_MONOMER
   KEGG R02291

3. L-Homoserine:NAD+ oxidoreductase (MNXR3044_i), EC 1.1.1.3
   H(+) + NADH(2-) + L-aspartate 4-semialdehyde <-> L-homoserine zwitterion + NAD(+)  (intracellular)
   Genes: Dtox_2114
   KEGG R01773

4. L-homoserine:NADP+ oxidoreductase (MNXR3045_i), EC 1.1.1.3
   H(+) + L-aspartate 4-semialdehyde + NADPH <-> L-homoserine zwitterion + NADP(+)  (intracellular)
   Genes: Dtox_2114 or MetaCyc_GHUF_2177_MONOMER
   KEGG R01775

5. 5-Methylthio-5-deoxy-D-ribose-1-phosphate ketol-isomerase (MNXR3650_i), EC 5.3.1.23
   S-methyl-5-thio-alpha-D-ribose 1-phosphate(2-) <-> S-methyl-5-thio-D-ribulose 1-phosphate(2-)  (intracellular)
   Genes: Dtox_1186 or MetaCyc_GHUF_1206_MONOMER
   KEGG R04420

6. S-methyl-5-thio-D-ribulose-1-phosphate hydro-lyase (MNXR3469_i), EC 4.2.1.109
   H2O + 5-(methylsulfanyl)-2,3-dioxopentyl phosphate(2-) <-> S-methyl-5-thio-D-ribulose 1-phosphate(2-)  (intracellular)
   Genes: MetaCyc_GHUF_1206_MONOMER
   KEGG R07392

7. S-methyl-5'-thioadenosine:phosphate S-methyl-5-thio-alpha-D-ribosyl-transferase (MNXR3639_i), EC 2.4.2.28
   adenine + S-methyl-5-thio-alpha-D-ribose 1-phosphate(2-) <-> 5'-S-methyl-5'-thioadenosine + phosphate  (intracellular)
   Genes: Dtox_1185 or MetaCyc_GHUF_1205_MONOMER
   KEGG R01402

8. S-adenosylmethioninamine:putrescine 3-aminopropyltransferase (MNXR4892_i), EC 2.5.1.16
   H(+) + spermidine(3+) + 5'-S-methyl-5'-thioadenosine <-> putrescine + S-adenosylmethioninaminium  (intracellular)
   Genes: Dtox_3567 or MetaCyc_GHUF_3654_MONOMER
   KEGG R01920

9. S-adenosyl-L-methionine carboxy-lyase [(5-deoxy-5-adenosyl)(3-aminopropyl)methylsulfonium-forming] (MNXR484_i), EC 4.1.1.50
   H(+) + S-adenosyl-L-methionine <-> CO(2) + S-adenosylmethioninaminium  (intracellular)
   Genes: Dtox_1640 or MetaCyc_GHUF_1687_MONOMER
   KEGG R00178

10. S-adenosylmethioninamine:spermidine 3-aminopropyltransferase (MNXR4895_i), EC 2.5.1.16, 2.5.1.22
   H(+) + 5'-S-methyl-5'-thioadenosine + spermine(4+) <-> spermidine(3+) + S-adenosylmethioninaminium  (intracellular)
   Genes: Dtox_3567 or MetaCyc_GHUF_3654_MONOMER
   KEGG R02869

11. S-Adenosyl-L-homocysteine hydrolase (MNXR578_i), EC 3.3.1.1
   S-adenosyl-L-homocysteine + H2O <-> homocysteine zwitterion + adenosine  (intracellular)
   Genes: Dtox_1187 or MetaCyc_GHUF_1207_MONOMER
   KEGG R00192

12. 5-Methyltetrahydrofolate:L-homocysteine S-methyltransferase (MNXR3495_i), EC 2.1.1.13, 2.1.1.14
   L-methionine zwitterion + (6S)-5,6,7,8-tetrahydrofolate <-> homocysteine zwitterion + 5-methyltetrahydrofolate(2-)  (intracellular)
   Genes: Dtox_2941 or MetaCyc_GHUF_3012_MONOMER
   KEGG R00946

13. S-Adenosyl-L-methionine:L-homocysteine S-methyltransferase (MNXR2929_i), EC 2.1.1.-, 2.1.1.10
   H(+) + S-adenosyl-L-homocysteine + L-methionine zwitterion <-> homocysteine zwitterion + S-adenosyl-L-methionine  (intracellular)
   Genes: Dtox_2941 or MetaCyc_GHUF_3012_MONOMER
   KEGG R00650

14. ATP:L-methionine S-adenosyltransferase (MNXR3487_i), EC 2.5.1.6
   H2O + ATP + L-methionine zwitterion <-> diphosphate(3-) + S-adenosyl-L-methionine + phosphate  (intracellular)
   Genes: Dtox_3981 or MetaCyc_GHUF_549_MONOMER or MetaCyc_GHUF_4077_MONOMER
   KEGG R00177

15. S-Adenosyl-L-methionine:DNA (cytosine-5-)-methyltransferase (MNXR59724_i), EC 2.1.1.37
   H(+) + a DNA 5-methylcytosine + S-adenosyl-L-homocysteine <-> DNA-Cytosines + S-adenosyl-L-methionine  (intracellular)
   Genes: Dtox_1499 or Dtox_1529 or Dtox_2442 or MetaCyc_GHUF_1537_MONOMER or MetaCyc_GHUF_1567_MONOMER or MetaCyc_GHUF_2509_MONOMER
   KEGG R04858

16. Trimethylaminoacetate:L-homosysteine S-methyltransferase (MNXR949_i), EC 2.1.1.5
   homocysteine zwitterion + betaine <-> N,N-dimethylglycine zwitterion + L-methionine zwitterion  (intracellular)
   Genes: Dtox_2941
   KEGG R02821

17. 5-Methyltetrahydropteroyltri-L-glutamate:L-homocysteine S-methyltransferase (MNXR7613_i), EC 2.1.1.14
   homocysteine zwitterion + 5-methyltetrahydropteroyltri-L-glutamate(4-) <-> tetrahydropteroyltri-L-glutamate(4-) + L-methionine zwitterion  (intracellular)
   Genes: Dtox_2941
   KEGG R04405

18. L-serine hydro-lyase (adding homocysteine; L-cystathionine-forming) (MNXR1363_i), EC 4.2.1.22
   H2O + L-cystathionine dizwitterion <-> homocysteine zwitterion + L-serine  (intracellular)
   Genes: MetaCyc_GHUF_841_MONOMER or MetaCyc_GHUF_2745_MONOMER or MetaCyc_GHUF_3439_MONOMER
   KEGG R01290

19. acetyl-CoA:L-serine O-acetyltransferase (MNXR4808_i), EC 2.3.1.30
   CoA + O-acetyl-L-serine zwitterion <-> acetyl-CoA(4-) + L-serine  (intracellular)
   Genes: Dtox_0264 or MetaCyc_GHUF_275_MONOMER
   KEGG R00586

20. O3-Acetyl-L-serine acetate-lyase (adding hydrogen sulfide) (MNXR1354_i), EC 2.5.1.47, 2.5.1.48
   H(+) + S-sulfo-L-cysteine + acetate <-> trioxidosulfanidosulfate(1-) + O-acetyl-L-serine zwitterion  (intracellular)
   Genes: Dtox_2678 or MetaCyc_GHUF_841_MONOMER or MetaCyc_GHUF_2745_MONOMER or MetaCyc_GHUF_3439_MONOMER
   KEGG R03132

21. O3-acetyl-L-serine:hydrogen-sulfide 2-amino-2-carboxyethyltransferase (MNXR30965_i), EC 2.5.1.47, 2.5.1.49, 2.5.1.65, 4.2.99.8
   acetate + L-cysteine zwitterion <-> O-acetyl-L-serine zwitterion + hydrogen sulfide  (intracellular)
   Genes: Dtox_0822 or Dtox_2678 or Dtox_3364 or MetaCyc_GHUF_841_MONOMER or MetaCyc_GHUF_2745_MONOMER or MetaCyc_GHUF_3439_MONOMER
   KEGG R00897

22. 3-Mercaptopyruvate:cyanide sulfurtransferase (MNXR5885_i), EC 2.8.1.2
   pyruvate + trioxidosulfanidosulfate(1-) <-> 3-mercaptopyruvate + HSO(3)(-)  (intracellular)
   Genes: Dtox_2858
   KEGG R03105

23. L-cysteine:2-oxoglutarate aminotransferase (MNXR1357_i), EC 2.6.1.1
   2-oxoglutarate + L-cysteine zwitterion <-> 3-mercaptopyruvate + glutamate(1-)  (intracellular)
   Genes: Dtox_1313 or Dtox_2321
   KEGG R00896

24. L-Cysteine:2-oxoglutarate aminotransferase (MNXR30967_i), EC 2.6.1.1, 2.6.1.3
   2-oxoglutarate + L-cysteine zwitterion <-> 3-mercaptopyruvate + L-glutamate  (intracellular)
   Genes: Dtox_1313 or Dtox_2321
   KEGG R00895

25. L-cysteate:2-oxoglutarate aminotransferase (MNXR31786_i), EC 2.6.1.1
   2-oxoglutarate + L-cysteate(1-) <-> 3-sulfonatopyruvate(2-) + L-glutamate  (intracellular)
   Genes: Dtox_1313 or Dtox_2321 or MetaCyc_GHUF_1342_MONOMER
   KEGG R02433

26. 3-sulfino-L-alanine:2-oxoglutarate aminotransferase (MNXR54915_i), EC 2.6.1.-, 2.6.1.1
   2-oxoglutarate + 3-sulfino-L-alanine <-> 3-sulfinyl-pyruvate + L-glutamate  (intracellular)
   Genes: Dtox_1313 or Dtox_2321
   KEGG R02619

27. L-cystathionine cysteine-lyase (deaminating; 2-oxobutanoate-forming) (MNXR1358_i), EC 4.4.1.1
   H2O + L-cystathionine dizwitterion <-> NH4(+) + 2-oxobutanoate + L-cysteine zwitterion  (intracellular)
   Genes: MetaCyc_GHUF_3439_MONOMER
   KEGG R01001

28. 1,2-dihydroxy-5-(methylthio)pent-1-en-3-one:oxygen oxidoreductase (formate-forming) (MNXR57228_i), EC 1.13.11.54
   H(+) + 4-methylthio-2-oxobutanoate + formate <-> dioxygen + 1,2-dihydroxy-3-keto-5-methylthiopentene  (intracellular)
   KEGG R07364

29. 2-hydroxy-5-(methylthio)-3-oxopent-1-enyl phosphate phosphohydrolase (MNXR57244_i), EC 3.1.3.77, 3.1.3.87
   H2O + 5-(methylsulfanyl)-2,3-dioxopentyl phosphate(2-) <-> H(+) + 1,2-dihydroxy-3-keto-5-methylthiopentene + phosphate  (intracellular)
   Genes: MetaCyc_GHUF_1719_MONOMER
   KEGG R07394, R07395

Genes: Dtox_2117, Dtox_3165, MetaCyc_GHUF_2180_MONOMER, MetaCyc_GHUF_3240_MONOMER, Dtox_3166, MetaCyc_GHUF_3241_MONOMER, Dtox_2114, MetaCyc_GHUF_2177_MONOMER, Dtox_1186, MetaCyc_GHUF_1206_MONOMER, Dtox_1185, MetaCyc_GHUF_1205_MONOMER, Dtox_3567, MetaCyc_GHUF_3654_MONOMER, Dtox_1640, MetaCyc_GHUF_1687_MONOMER, Dtox_2941, MetaCyc_GHUF_3012_MONOMER, Dtox_3981, MetaCyc_GHUF_549_MONOMER, MetaCyc_GHUF_4077_MONOMER, Dtox_1187, MetaCyc_GHUF_1207_MONOMER, Dtox_1499, Dtox_1529, Dtox_2442, MetaCyc_GHUF_1537_MONOMER, MetaCyc_GHUF_1567_MONOMER, MetaCyc_GHUF_2509_MONOMER, Dtox_0822, Dtox_2678, Dtox_3364, MetaCyc_GHUF_841_MONOMER, MetaCyc_GHUF_2745_MONOMER, MetaCyc_GHUF_3439_MONOMER, Dtox_0264, MetaCyc_GHUF_275_MONOMER, Dtox_1313, Dtox_2321, MetaCyc_GHUF_1342_MONOMER, Dtox_2858, MetaCyc_GHUF_1719_MONOMER